# Peptidoglycan biosynthesis - Haemophilus influenzae Rd KW20 (serotype d)
KEGG pathway hin00550
Organism: Haemophilus influenzae Rd KW20 (serotype d) (Prokaryotes > Bacteria > other Gammaproteobacteria > Haemophilus)
Derived from the reference map by orthology, which does not show that the pathway is active here.
Class: Metabolism > Glycan biosynthesis and metabolism

[Reactions]
  UDP-N-acetyl-alpha-D-glucosamine => UDP-N-acetyl-3-(1-carboxyvinyl)-D-glucosamine. Phosphoenolpyruvate + UDP-N-acetyl-alpha-D-glucosamine <=> UDP-N-acetyl-3-(1-carboxyvinyl)-D-glucosamine + Orthophosphate (R00660, EC 2.5.1.7). Catalysed by UDP-N-acetylglucosamine 1-carboxyvinyltransferase: HI_1081.
  UDP-N-acetyl-3-(1-carboxyvinyl)-D-glucosamine => UDP-N-acetylmuramate. UDP-N-acetylmuramate + NAD+ <=> UDP-N-acetyl-3-(1-carboxyvinyl)-D-glucosamine + NADH + H+ (R03191, EC 1.3.1.98). Catalysed by UDP-N-acetylmuramate dehydrogenase: HI_0268.
  UDP-N-acetylmuramate => UDP-N-acetylmuramoyl-L-alanine. ATP + UDP-N-acetylmuramate + L-Alanine <=> ADP + Orthophosphate + UDP-N-acetylmuramoyl-L-alanine (R03193, EC 6.3.2.8). Catalysed by UDP-N-acetylmuramate--alanine ligase: HI_1139.
  UDP-N-acetylmuramoyl-L-alanine => UDP-N-acetylmuramoyl-L-alanyl-D-glutamate. ATP + UDP-N-acetylmuramoyl-L-alanine + D-Glutamate <=> ADP + Orthophosphate + UDP-N-acetylmuramoyl-L-alanyl-D-glutamate (R02783, EC 6.3.2.9). Catalysed by UDP-N-acetylmuramoylalanine--D-glutamate ligase: HI_1136.
  UDP-N-acetylmuramoyl-L-alanyl-gamma-D-glutamyl-L-lysine + D-Alanyl-D-alanine => UDPMurNAc(oyl-L-Ala-D-gamma-Glu-L-Lys-D-Ala-D-Ala). ATP + UDP-N-acetylmuramoyl-L-alanyl-gamma-D-glutamyl-L-lysine + D-Alanyl-D-alanine <=> ADP + Orthophosphate + UDPMurNAc(oyl-L-Ala-D-gamma-Glu-L-Lys-D-Ala-D-Ala) (R04573, EC 6.3.2.10). Catalysed by UDP-N-acetylmuramoyl-tripeptide--D-alanyl-D-alanine ligase: HI_1134.
  UDPMurNAc(oyl-L-Ala-D-gamma-Glu-L-Lys-D-Ala-D-Ala) + di-trans,poly-cis-Undecaprenyl phosphate => MurAc(oyl-L-Ala-D-gamma-Glu-L-Lys-D-Ala-D-Ala)-diphospho-undecaprenol. UDPMurNAc(oyl-L-Ala-D-gamma-Glu-L-Lys-D-Ala-D-Ala) + di-trans,poly-cis-Undecaprenyl phosphate <=> UMP + MurAc(oyl-L-Ala-D-gamma-Glu-L-Lys-D-Ala-D-Ala)-diphospho-undecaprenol (R05629, EC 2.7.8.13). Catalysed by phospho-N-acetylmuramoyl-pentapeptide-transferase: HI_1135.
  MurAc(oyl-L-Ala-D-gamma-Glu-L-Lys-D-Ala-D-Ala)-diphospho-undecaprenol => Undecaprenyl-diphospho-N-acetylmuramoyl-(N-acetylglucosamine)-L-alanyl-gamma-D-glutamyl-L-lysyl-D-alanyl-D-alanine. MurAc(oyl-L-Ala-D-gamma-Glu-L-Lys-D-Ala-D-Ala)-diphospho-undecaprenol + UDP-N-acetyl-alpha-D-glucosamine <=> Undecaprenyl-diphospho-N-acetylmuramoyl-(N-acetylglucosamine)-L-alanyl-gamma-D-glutamyl-L-lysyl-D-alanyl-D-alanine + UDP (R05662, EC 2.4.1.227). Catalysed by UDP-N-acetylglucosamine--N-acetylmuramyl-(pentapeptide) pyrophosphoryl-undecaprenol N-acetylglucosamine transferase: HI_1138.
  UDP-N-acetylmuramoyl-L-alanyl-D-glutamate => UDP-N-acetylmuramoyl-L-alanyl-gamma-D-glutamyl-meso-2,6-diaminopimelate. ATP + UDP-N-acetylmuramoyl-L-alanyl-D-glutamate + meso-2,6-Diaminoheptanedioate <=> ADP + Orthophosphate + UDP-N-acetylmuramoyl-L-alanyl-gamma-D-glutamyl-meso-2,6-diaminopimelate (R02788, EC 6.3.2.13). Catalysed by UDP-N-acetylmuramoyl-L-alanyl-D-glutamate--2,6-diaminopimelate ligase: HI_1133.
  UDP-N-acetylmuramoyl-L-alanyl-gamma-D-glutamyl-meso-2,6-diaminopimelate + D-Alanyl-D-alanine => UDP-N-acetylmuramoyl-L-alanyl-D-glutamyl-6-carboxy-L-lysyl-D-alanyl-D-alanine. ATP + UDP-N-acetylmuramoyl-L-alanyl-gamma-D-glutamyl-meso-2,6-diaminopimelate + D-Alanyl-D-alanine <=> ADP + Orthophosphate + UDP-N-acetylmuramoyl-L-alanyl-D-glutamyl-6-carboxy-L-lysyl-D-alanyl-D-alanine (R04617, EC 6.3.2.10). Catalysed by UDP-N-acetylmuramoyl-tripeptide--D-alanyl-D-alanine ligase: HI_1134.
  UDP-N-acetylmuramoyl-L-alanyl-D-glutamyl-6-carboxy-L-lysyl-D-alanyl-D-alanine + di-trans,poly-cis-Undecaprenyl phosphate => Undecaprenyl-diphospho-N-acetylmuramoyl-L-alanyl-D-glutamyl-meso-2,6-diaminopimeloyl-D-alanyl-D-alanine. UDP-N-acetylmuramoyl-L-alanyl-D-glutamyl-6-carboxy-L-lysyl-D-alanyl-D-alanine + di-trans,poly-cis-Undecaprenyl phosphate <=> UMP + Undecaprenyl-diphospho-N-acetylmuramoyl-L-alanyl-D-glutamyl-meso-2,6-diaminopimeloyl-D-alanyl-D-alanine (R05630, EC 2.7.8.13). Catalysed by phospho-N-acetylmuramoyl-pentapeptide-transferase: HI_1135.
  Undecaprenyl-diphospho-N-acetylmuramoyl-L-alanyl-D-glutamyl-meso-2,6-diaminopimeloyl-D-alanyl-D-alanine => Undecaprenyl-diphospho-N-acetylmuramoyl-(N-acetylglucosamine)-L-alanyl-D-glutamyl-meso-2,6-diaminopimeloyl-D-alanyl-D-alanine. Undecaprenyl-diphospho-N-acetylmuramoyl-L-alanyl-D-glutamyl-meso-2,6-diaminopimeloyl-D-alanyl-D-alanine + UDP-N-acetyl-alpha-D-glucosamine <=> Undecaprenyl-diphospho-N-acetylmuramoyl-(N-acetylglucosamine)-L-alanyl-D-glutamyl-meso-2,6-diaminopimeloyl-D-alanyl-D-alanine + UDP (R05032, EC 2.4.1.227). Catalysed by UDP-N-acetylglucosamine--N-acetylmuramyl-(pentapeptide) pyrophosphoryl-undecaprenol N-acetylglucosamine transferase: HI_1138.
  UDP-N-acetyl-3-(1-carboxyvinyl)-D-glucosamine => UDP-N-acetylmuramate. UDP-N-acetylmuramate + NADP+ <=> UDP-N-acetyl-3-(1-carboxyvinyl)-D-glucosamine + NADPH + H+ (R03192, EC 1.3.1.98). Catalysed by UDP-N-acetylmuramate dehydrogenase: HI_0268.
  D-Alanine <=> D-Alanyl-D-alanine. ATP + 2 D-Alanine <=> ADP + Orthophosphate + D-Alanyl-D-alanine (R01150, EC 6.3.2.4). Catalysed by D-alanine-D-alanine ligase: HI_1140.
  trans,trans-Farnesyl diphosphate => di-trans,poly-cis-Undecaprenyl diphosphate. trans,trans-Farnesyl diphosphate + 8 Isopentenyl diphosphate <=> di-trans,poly-cis-Undecaprenyl diphosphate + 8 Diphosphate (R06447, EC 2.5.1.31). Catalysed by undecaprenyl diphosphate synthase: HI_0920.

[Other genes on the map]
  HI_0831: monofunctional biosynthetic peptidoglycan transglycosylase [K03814; EC 2.4.99.28]
  HI_0440: penicillin-binding protein 1A (ponA) [K05366; EC 2.4.99.28, 3.4.16.4]
  HI_1725: penicillin-binding protein 1B (ponB) [K05365; EC 2.4.99.28, 3.4.16.4]
  HI_0032: penicillin-binding protein 2 (pbp2) [K05515; EC 3.4.16.4]
  HI_1132: penicillin-binding protein 3 (ftsI) [K03587; EC 3.4.16.4]
  HI_0029: penicillin-binding protein 5 (dacA) [K07258; EC 3.4.16.4]
  HI_1330: D-alanyl-D-alanine carboxypeptidase/D-alanyl-D-alanine-endopeptidase (dacB) [K07259; EC 3.4.16.4, 3.4.21.-]
